Histidine metabolism in Tolumonas auensis DSM 9187
Subsystem of KBase model GCF_000023065.1, a genome-scale metabolic model of Tolumonas auensis DSM 9187. It holds 10 reactions and 8 genes.
The model file names no subsystems; reactions are grouped by the subsystem or pathway that their identifiers have in BiGG, VMH, KEGG or MetaCyc, so a group may be only a fragment of its pathway.

- 2-Oxoglutarate + L-histidinol-phosphate <=> L-Glutamate + imidazole acetol-phosphate in the cytosol. 5-Amino-2-oxopentanoate:2-oxoglutarate aminotransferase (EC 2.6.1.9), encoded by TOLA_RS08830.
- ATP + PRPP => PPi + H+ + Phosphoribosyl-ATP in the cytosol. 1-(5-phospho-D-ribosyl)-ATP:diphosphate phospho-alpha-D-ribosyl-transferase (EC 2.4.2.17), encoded by TOLA_RS08820.
- H2O + Phosphoribosyl-ATP => PPi + 2 H+ + Phosphoribosyl-AMP in the cytosol. Phosphoribosyl-ATP pyrophosphohydrolase (EC 3.6.1.31), encoded by TOLA_RS08855.
- H2O + Phosphoribosyl-AMP <=> phosphoribosylformiminoaicar-phosphate in the cytosol. 1-(5-phospho-D-ribosyl)-AMP 1,6-hydrolase (EC 3.5.4.19), encoded by TOLA_RS08855.
- H+ + phosphoribosylformiminoaicar-phosphate <=> phosphoribulosylformimino-AICAR-phosphate in the cytosol. N-(5'-Phospho-D-ribosylformimino)-5-amino-1- (5''-phospho-D-ribosyl)-4-imidazolecarboxamide ketol-isomerase (EC 5.3.1.16), encoded by TOLA_RS08845.
- L-Glutamine + phosphoribulosylformimino-AICAR-phosphate => L-Glutamate + 2 H+ + D-erythro-imidazol-glycerol-phosphate + AICAR in the cytosol. Imidazole-glycerol-3-phosphate synthase (EC 2.4.2.-, 4.1.3.-, 4.3.2.10), encoded by TOLA_RS08850 and TOLA_RS08840.
- D-erythro-imidazol-glycerol-phosphate => H2O + imidazole acetol-phosphate in the cytosol. D-erythro-1-(Imidazol-4-yl)glycerol 3-phosphate hydro-lyase (EC 4.2.1.19), encoded by TOLA_RS08835.
- H2O + L-histidinol-phosphate => Phosphate + L-Histidinol in the cytosol. L-Histidinol-phosphate phosphohydrolase (EC 3.1.3.15), encoded by TOLA_RS08835.
- NAD + L-Histidinol <=> NADH + H+ + L-Histidinal in the cytosol. L-Histidinol:NAD+ oxidoreductase (EC 1.1.1.23), encoded by TOLA_RS08825.
- H2O + NAD + L-Histidinal => NADH + 2 H+ + L-Histidine in the cytosol. L-Histidinal:NAD+ oxidoreductase (EC 1.1.1.23), encoded by TOLA_RS08825.